One subsystem of AGORA2 Treponema socranskii subsp socranskii VPI DR56BR1116 ATCC 35536, a genome-scale metabolic model of Treponema socranskii subsp socranskii VPI DR56BR1116 ATCC 35536, version 2.01: 13 reactions and 14 genes.

- 5-Deoxyadenosine + Water => 5-deoxyribose + Adenine in the cytosol. 5-deoxyadenosine nuclosidase, no gene assigned.
- N(2)-acetyl-L-ornithine + 2-Oxoglutarate <=> 2-acetamido-5-oxopentanoate + L-glutamate in the cytosol. acetylornithine transaminase (EC 2.6.1.11), encoded by HMPREF1325_RS12975.
- ATP + L-glutamate => ADP + L-Glutamate 5-phosphate in the cytosol. glutamate 5-kinase (EC 2.7.2.11), encoded by HMPREF1325_RS06810.
- L-Glutamate 5-phosphate + proton + Nicotinamide adenine dinucleotide phosphate - reduced <=> L-Glutamate 5-semialdehyde + Nicotinamide adenine dinucleotide phosphate + hydrogenphosphate in the cytosol. Glutamate-5-semialdehyde dehydrogenase, reversible (EC 1.2.1.41), encoded by HMPREF1325_RS06805.
- N(2)-acetyl-L-ornithine + L-glutamate <=> N-acetyl-L-glutamate(2-) + Ornithine in the cytosol. ornithine transacetylase (EC 2.3.1.35), encoded by HMPREF1325_RS12985.
- N-acetyl-L-glutamate(2-) + ATP => N-acetyl-L-gamma-glutamyl phosphate(3-) + ADP in the cytosol. acetylglutamate kinase (EC 2.7.2.8), encoded by HMPREF1325_RS12980.
- 2-Oxoglutarate + erythro-4-hydroxy-L-glutamate(1-) => 4-hydroxy-2-oxoglutarate(2-) + L-glutamate in the cytosol. L-Erythro-4-Hydroxyglutamate:2-Oxoglutarate Aminotransferase (EC 2.6.1.1), encoded by HMPREF1325_RS02705 or HMPREF1325_RS04230 or HMPREF1325_RS08430 or HMPREF1325_RS05300.
- 4-hydroxy-2-oxoglutarate(2-) <=> glyoxylate + Pyruvate in the cytosol. 2-dehydro-3-deoxy-phosphogluconate aldolase (EC 4.1.2.14), encoded by HMPREF1325_RS12125 and HMPREF1325_RS12125.
- 5-Methylthioadenosine + Water => 5-Methylthio-D-ribose + Adenine in the cytosol. methylthioadenosine nucleosidase (EC 3.2.2.16), encoded by HMPREF1325_RS06285 and HMPREF1325_RS06285.
- 5-Methylthio-D-ribose + ATP => 5-Methylthio-5-deoxy-D-ribose 1-phosphate + ADP + proton in the cytosol. 5-methylthioribose kinase (EC 2.7.1.100), encoded by HMPREF1325_RS04455.
- 5-Methylthio-5-deoxy-D-ribose 1-phosphate <=> 5-Methylthio-5-deoxy-D-ribulose 1-phosphate in the cytosol. 5-Methylthioribose-1-Phosphate Isomerase (EC 5.3.1.23), encoded by HMPREF1325_RS04450.
- Nicotinamide adenine dinucleotide phosphate + L-proline <=> 1-Pyrroline-5-carboxylate + 2 proton + Nicotinamide adenine dinucleotide phosphate - reduced in the cytosol. L-ProlineNADP+ 5-oxidoreductase (EC 1.5.1.2), encoded by HMPREF1325_RS06815.
- Nicotinamide adenine dinucleotide + L-proline => 1-Pyrroline-5-carboxylate + 2 proton + Nicotinamide adenine dinucleotide - reduced in the cytosol. L-ProlineNAD+ 5-Oxidoreductase (EC 1.5.1.2, 1.5.99.8), encoded by HMPREF1325_RS06815.

Subsystem: Arginine and proline metabolism